Biosynthesis of secondary metabolites - Pyrodictium delaneyi (part 1 of 2)
KEGG pathway pdl01110
Organism: Pyrodictium delaneyi (Prokaryotes > Archaea > Thermoproteota > Pyrodictium)
The steps and any description are KEGG's general ones. This genome's genes are matched to them by orthology.
Class: Pathway map

## C5 isoprenoid biosynthesis, mevalonate pathway, archaea (module M00849, complete in this genome)
(1) Acetyl-CoA <=> Acetoacetyl-CoA. 2 Acetyl-CoA <=> CoA + Acetoacetyl-CoA (R00238, EC 2.3.1.9). Catalysed by acetyl-CoA C-acetyltransferase: Pyrde_0240, Pyrde_0426.
(2) Acetoacetyl-CoA + Acetyl-CoA <=> (S)-3-Hydroxy-3-methylglutaryl-CoA. (S)-3-Hydroxy-3-methylglutaryl-CoA + CoA <=> Acetyl-CoA + H2O + Acetoacetyl-CoA (R01978, EC 2.3.3.10). Catalysed by hydroxymethylglutaryl-CoA synthase: Pyrde_0239.
(3) (S)-3-Hydroxy-3-methylglutaryl-CoA <=> (R)-Mevalonate. (R)-Mevalonate + CoA + 2 NADP+ <=> (S)-3-Hydroxy-3-methylglutaryl-CoA + 2 NADPH + 2 H+ (R02082, EC 1.1.1.34). Catalysed by hydroxymethylglutaryl-CoA reductase (NADPH): Pyrde_0242.
(4) (R)-Mevalonate <=> (R)-5-Phosphomevalonate. ATP + (R)-Mevalonate <=> ADP + (R)-5-Phosphomevalonate (R02245, EC 2.7.1.36). Catalysed by mevalonate kinase: Pyrde_1615.
(5) (R)-5-Phosphomevalonate <=> trans-Anhydromevalonate 5-phosphate. (R)-5-Phosphomevalonate <=> trans-Anhydromevalonate 5-phosphate + H2O (R12894, EC 4.2.1.182). Catalysed by phosphomecalonate degydratase small subunit: Pyrde_0502; phosphomecalonate degydratase large subunit: Pyrde_0503.
(6) trans-Anhydromevalonate 5-phosphate <=> Isopentenyl phosphate. trans-Anhydromevalonate 5-phosphate <=> Isopentenyl phosphate + CO2 (R12895, EC 4.1.1.126). Catalysed by flavin prenyltransferase: Pyrde_0581; anhydromevalonate phosphate decarboxylase: Pyrde_0504.
(7) From the product of step 3: (R)-Mevalonate <=> (R)-Mevalonate 3-phosphate. Reaction R10779. No gene is listed for this step.
(8) (R)-Mevalonate 3-phosphate <=> (R)-Mevalonate 3,5-bisphosphate. Reaction R10780. No gene is listed for this step.
(9) (R)-Mevalonate 3,5-bisphosphate <=> Isopentenyl phosphate. Reaction R10781. No gene is listed for this step.
(10) Isopentenyl phosphate <=> Isopentenyl diphosphate. ATP + Isopentenyl phosphate <=> ADP + Isopentenyl diphosphate (R10093, EC 2.7.4.26). Catalysed by isopentenyl phosphate kinase: Pyrde_2023.
(11) Isopentenyl diphosphate <=> Dimethylallyl diphosphate (R01123, EC 5.3.3.2). Catalysed by isopentenyl-diphosphate Delta-isomerase: Pyrde_2022.

## Tryptophan biosynthesis, chorismate => tryptophan (module M00023, complete in this genome)
(1) Chorismate <=> Anthranilate. Chorismate + Ammonia <=> Anthranilate + Pyruvate + H2O (R00985, EC 4.1.3.27). Catalysed by anthranilate synthase component I: Pyrde_0935; anthranilate synthase component II: Pyrde_0934. Alternatively: Chorismate + L-Glutamine <=> Anthranilate + Pyruvate + L-Glutamate (R00986, EC 4.1.3.27). Catalysed by anthranilate synthase component I: Pyrde_0935; anthranilate synthase component II: Pyrde_0934.
(2) Anthranilate <=> N-(5-Phospho-D-ribosyl)anthranilate. N-(5-Phospho-D-ribosyl)anthranilate + Diphosphate <=> Anthranilate + 5-Phospho-alpha-D-ribose 1-diphosphate (R01073, EC 2.4.2.18). Catalysed by anthranilate phosphoribosyltransferase: Pyrde_0937.
(3) N-(5-Phospho-D-ribosyl)anthranilate <=> 1-(2-Carboxyphenylamino)-1-deoxy-D-ribulose 5-phosphate (R03509, EC 5.3.1.24). Catalysed by phosphoribosylanthranilate isomerase: Pyrde_0936.
(4) 1-(2-Carboxyphenylamino)-1-deoxy-D-ribulose 5-phosphate <=> Indoleglycerol phosphate. 1-(2-Carboxyphenylamino)-1-deoxy-D-ribulose 5-phosphate <=> Indoleglycerol phosphate + CO2 + H2O (R03508, EC 4.1.1.48). Catalysed by indole-3-glycerol phosphate synthase: Pyrde_0933.
(5) Indoleglycerol phosphate <=> L-Tryptophan. L-Serine + Indoleglycerol phosphate <=> L-Tryptophan + D-Glyceraldehyde 3-phosphate + H2O (R02722, EC 4.2.1.20). Catalysed by tryptophan synthase alpha chain: Pyrde_0939; tryptophan synthase beta chain: Pyrde_0483, Pyrde_0938.

## Threonine biosynthesis, aspartate => homoserine => threonine (module M00018, complete in this genome)
(1) L-Aspartate <=> 4-Phospho-L-aspartate. ATP + L-Aspartate <=> ADP + 4-Phospho-L-aspartate (R00480, EC 2.7.2.4). Catalysed by aspartate kinase: Pyrde_0377.
(2) 4-Phospho-L-aspartate <=> L-Aspartate 4-semialdehyde. L-Aspartate 4-semialdehyde + Orthophosphate + NADP+ <=> 4-Phospho-L-aspartate + NADPH + H+ (R02291, EC 1.2.1.11). Catalysed by aspartate-semialdehyde dehydrogenase: Pyrde_0376.
(3) L-Aspartate 4-semialdehyde <=> L-Homoserine. L-Homoserine + NAD+ <=> L-Aspartate 4-semialdehyde + NADH + H+ (R01773, EC 1.1.1.3). Catalysed by homoserine dehydrogenase: Pyrde_0378. Alternatively: L-Homoserine + NADP+ <=> L-Aspartate 4-semialdehyde + NADPH + H+ (R01775, EC 1.1.1.3). Catalysed by homoserine dehydrogenase: Pyrde_0378.
(4) L-Homoserine <=> O-Phospho-L-homoserine. ATP + L-Homoserine <=> ADP + O-Phospho-L-homoserine (R01771, EC 2.7.1.39). Catalysed by homoserine kinase: Pyrde_0020.
(5) O-Phospho-L-homoserine <=> L-Threonine. O-Phospho-L-homoserine + H2O <=> L-Threonine + Orthophosphate (R01466, EC 4.2.3.1). Catalysed by threonine synthase: Pyrde_1784.

## Leucine biosynthesis, 2-oxoisovalerate => 2-oxoisocaproate (module M00432, complete in this genome)
(1) 3-Methyl-2-oxobutanoic acid + Acetyl-CoA <=> alpha-Isopropylmalate. alpha-Isopropylmalate + CoA <=> Acetyl-CoA + 3-Methyl-2-oxobutanoic acid + H2O (R01213, EC 2.3.3.13). Catalysed by 2-isopropylmalate synthase: Pyrde_0753, Pyrde_1737, Pyrde_1931.
(2) alpha-Isopropylmalate <=> (2R,3S)-3-Isopropylmalate. alpha-Isopropylmalate <=> 2-Isopropylmaleate + H2O (R03968, EC 4.2.1.33). Catalysed by 3-isopropylmalate/(R)-2-methylmalate dehydratase large subunit: Pyrde_1538, Pyrde_1933; 3-isopropylmalate/(R)-2-methylmalate dehydratase small subunit: Pyrde_1537, Pyrde_1926. Then: (2R,3S)-3-Isopropylmalate <=> 2-Isopropylmaleate + H2O (R04001, EC 4.2.1.33). Catalysed by 3-isopropylmalate/(R)-2-methylmalate dehydratase large subunit: Pyrde_1538, Pyrde_1933; 3-isopropylmalate/(R)-2-methylmalate dehydratase small subunit: Pyrde_1537, Pyrde_1926.
(3) (2R,3S)-3-Isopropylmalate => 4-Methyl-2-oxopentanoate. (2R,3S)-3-Isopropylmalate + NAD+ <=> (2S)-2-Isopropyl-3-oxosuccinate + NADH + H+ (R04426, EC 1.1.1.85). Catalysed by 3-isopropylmalate dehydrogenase: Pyrde_1932. Then: 4-Methyl-2-oxopentanoate + CO2 <=> (2S)-2-Isopropyl-3-oxosuccinate (R01652). Non-enzymatic.

## C10-C20 isoprenoid biosynthesis, bacteria (module M00364, complete in this genome)
(1) Dimethylallyl diphosphate + Isopentenyl diphosphate <=> Geranyl diphosphate. Dimethylallyl diphosphate + Isopentenyl diphosphate <=> Diphosphate + Geranyl diphosphate (R01658, EC 2.5.1.1). Catalysed by geranylgeranyl diphosphate synthase, type I: Pyrde_2021.
(2) Geranyl diphosphate + Isopentenyl diphosphate <=> trans,trans-Farnesyl diphosphate. Geranyl diphosphate + Isopentenyl diphosphate <=> Diphosphate + trans,trans-Farnesyl diphosphate (R02003, EC 2.5.1.10). Catalysed by geranylgeranyl diphosphate synthase, type I: Pyrde_2021.
(3) trans,trans-Farnesyl diphosphate + Isopentenyl diphosphate <=> Geranylgeranyl diphosphate. trans,trans-Farnesyl diphosphate + Isopentenyl diphosphate <=> Diphosphate + Geranylgeranyl diphosphate (R02061, EC 2.5.1.29). Catalysed by geranylgeranyl diphosphate synthase, type I: Pyrde_2021.

## Histidine biosynthesis, PRPP => histidine (module M00026, partly present)
(1) 5-Phospho-alpha-D-ribose 1-diphosphate <=> 1-(5-Phospho-D-ribosyl)-ATP. 1-(5-Phospho-D-ribosyl)-ATP + Diphosphate <=> ATP + 5-Phospho-alpha-D-ribose 1-diphosphate (R01071, EC 2.4.2.17). Catalysed by ATP phosphoribosyltransferase: Pyrde_1383.
(2) 1-(5-Phospho-D-ribosyl)-ATP <=> Phosphoribosyl-AMP. 1-(5-Phospho-D-ribosyl)-ATP + H2O <=> Phosphoribosyl-AMP + Diphosphate (R04035, EC 3.6.1.31). Catalysed by phosphoribosyl-ATP pyrophosphohydrolase: Pyrde_1373; phosphoribosyl-AMP cyclohydrolase / phosphoribosyl-ATP pyrophosphohydrolase: Pyrde_1375.
(3) Phosphoribosyl-AMP <=> 5-(5-Phospho-D-ribosylaminoformimino)-1-(5-phosphoribosyl)-imidazole-4-carboxamide. Phosphoribosyl-AMP + H2O <=> 5-(5-Phospho-D-ribosylaminoformimino)-1-(5-phosphoribosyl)-imidazole-4-carboxamide (R04037, EC 3.5.4.19). Catalysed by phosphoribosyl-AMP cyclohydrolase / phosphoribosyl-ATP pyrophosphohydrolase: Pyrde_1375.
(4) 5-(5-Phospho-D-ribosylaminoformimino)-1-(5-phosphoribosyl)-imidazole-4-carboxamide <=> N-(5'-Phospho-D-1'-ribulosylformimino)-5-amino-1-(5''-phospho-D-ribosyl)-4-imidazolecarboxamide (R04640, EC 5.3.1.16). Catalysed by phosphoribosylformimino-5-aminoimidazole carboxamide ribotide isomerase: Pyrde_1382.
(5) N-(5'-Phospho-D-1'-ribulosylformimino)-5-amino-1-(5''-phospho-D-ribosyl)-4-imidazolecarboxamide <=> D-erythro-1-(Imidazol-4-yl)glycerol 3-phosphate. N-(5'-Phospho-D-1'-ribulosylformimino)-5-amino-1-(5''-phospho-D-ribosyl)-4-imidazolecarboxamide + L-Glutamine <=> D-erythro-1-(Imidazol-4-yl)glycerol 3-phosphate + 1-(5'-Phosphoribosyl)-5-amino-4-imidazolecarboxamide + L-Glutamate (R04558, EC 4.3.2.10). Catalysed by imidazole glycerol-phosphate synthase subunit HisF: Pyrde_1371; imidazole glycerol-phosphate synthase subunit HisH: Pyrde_1374.
(6) D-erythro-1-(Imidazol-4-yl)glycerol 3-phosphate <=> 3-(Imidazol-4-yl)-2-oxopropyl phosphate. D-erythro-1-(Imidazol-4-yl)glycerol 3-phosphate <=> 3-(Imidazol-4-yl)-2-oxopropyl phosphate + H2O (R03457, EC 4.2.1.19). Catalysed by imidazoleglycerol-phosphate dehydratase: Pyrde_1380.
(7) 3-(Imidazol-4-yl)-2-oxopropyl phosphate <=> L-Histidinol phosphate. L-Histidinol phosphate + 2-Oxoglutarate <=> 3-(Imidazol-4-yl)-2-oxopropyl phosphate + L-Glutamate (R03243, EC 2.6.1.9). Catalysed by histidinol-phosphate aminotransferase: Pyrde_1743.
(8) L-Histidinol phosphate <=> L-Histidinol. Reaction R03013. No gene is listed for this step.
(9) L-Histidinol <=> L-Histidinal. L-Histidinol + NAD+ <=> L-Histidinal + NADH + H+ (R03012, EC 1.1.1.23). Catalysed by histidinol dehydrogenase: Pyrde_1372.
(10) L-Histidinal <=> L-Histidine. L-Histidinal + H2O + NAD+ <=> L-Histidine + NADH + H+ (R01163, EC 1.1.1.23). Catalysed by histidinol dehydrogenase: Pyrde_1372.

## Valine/isoleucine biosynthesis, pyruvate => valine / 2-oxobutanoate => isoleucine (module M00019, partly present)
(1) Pyruvate <=> (S)-2-Acetolactate. (S)-2-Acetolactate + CO2 <=> 2 Pyruvate (R00226, EC 2.2.1.6). Catalysed by acetolactate synthase I/II/III large subunit: Pyrde_1930; acetolactate synthase II small subunit: Pyrde_1929.
(2) (S)-2-Acetolactate <=> 3-Hydroxy-3-methyl-2-oxobutanoic acid (R05071, EC 1.1.1.86). Catalysed by ketol-acid reductoisomerase: Pyrde_1928.
(3) 3-Hydroxy-3-methyl-2-oxobutanoic acid <=> (R)-2,3-Dihydroxy-3-methylbutanoate. (R)-2,3-Dihydroxy-3-methylbutanoate + NADP+ <=> 3-Hydroxy-3-methyl-2-oxobutanoic acid + NADPH + H+ (R04440, EC 1.1.1.86). Catalysed by ketol-acid reductoisomerase: Pyrde_1928.
- Alternative to steps 2-3: (S)-2-Acetolactate => (R)-2,3-Dihydroxy-3-methylbutanoate. (R)-2,3-Dihydroxy-3-methylbutanoate + NADP+ <=> (S)-2-Acetolactate + NADPH + H+ (R04439, EC 1.1.1.86). Catalysed by ketol-acid reductoisomerase: Pyrde_1928.
(4) (R)-2,3-Dihydroxy-3-methylbutanoate <=> 3-Methyl-2-oxobutanoic acid. (R)-2,3-Dihydroxy-3-methylbutanoate <=> 3-Methyl-2-oxobutanoic acid + H2O (R04441, EC 4.2.1.9). Catalysed by dihydroxy-acid dehydratase: Pyrde_1927.
(5) 3-Methyl-2-oxobutanoic acid <=> L-Valine. Reaction R01214. No gene is listed for this step.
(6) New starting compound: 2-Oxobutanoate <=> (S)-2-Aceto-2-hydroxybutanoate. Pyruvate + 2-Oxobutanoate <=> (S)-2-Aceto-2-hydroxybutanoate + CO2 (R08648, EC 2.2.1.6). Catalysed by acetolactate synthase I/II/III large subunit: Pyrde_1930; acetolactate synthase II small subunit: Pyrde_1929.
(7) (S)-2-Aceto-2-hydroxybutanoate <=> (R)-3-Hydroxy-3-methyl-2-oxopentanoate (R05069, EC 1.1.1.86). Catalysed by ketol-acid reductoisomerase: Pyrde_1928.
(8) (R)-3-Hydroxy-3-methyl-2-oxopentanoate <=> (R)-2,3-Dihydroxy-3-methylpentanoate. (R)-2,3-Dihydroxy-3-methylpentanoate + NADP+ <=> (R)-3-Hydroxy-3-methyl-2-oxopentanoate + NADPH + H+ (R05068, EC 1.1.1.86). Catalysed by ketol-acid reductoisomerase: Pyrde_1928.
(9) (R)-2,3-Dihydroxy-3-methylpentanoate <=> (S)-3-Methyl-2-oxopentanoic acid. (R)-2,3-Dihydroxy-3-methylpentanoate <=> (S)-3-Methyl-2-oxopentanoic acid + H2O (R05070, EC 4.2.1.9). Catalysed by dihydroxy-acid dehydratase: Pyrde_1927.
(10) (S)-3-Methyl-2-oxopentanoic acid <=> L-Isoleucine. Reaction R02199. No gene is listed for this step.

## Siroheme biosynthesis, glutamyl-tRNA => siroheme (module M00846, partly present)
(1) L-Glutamyl-tRNA(Glu) <=> (S)-4-Amino-5-oxopentanoate. L-Glutamyl-tRNA(Glu) + NADPH + H+ <=> (S)-4-Amino-5-oxopentanoate + tRNA(Glu) + NADP+ (R04109, EC 1.2.1.70). Catalysed by glutamyl-tRNA reductase: Pyrde_0763.
(2) (S)-4-Amino-5-oxopentanoate <=> 5-Aminolevulinate. 5-Aminolevulinate <=> (S)-4-Amino-5-oxopentanoate (R02272, EC 5.4.3.8). Catalysed by glutamate-1-semialdehyde 2,1-aminomutase: Pyrde_1567.
(3) 5-Aminolevulinate <=> Porphobilinogen. 2 5-Aminolevulinate <=> Porphobilinogen + 2 H2O (R00036, EC 4.2.1.24). Catalysed by porphobilinogen synthase: Pyrde_0040.
(4) Porphobilinogen <=> Hydroxymethylbilane. 4 Porphobilinogen + H2O <=> Hydroxymethylbilane + 4 Ammonia (R00084, EC 2.5.1.61). Catalysed by hydroxymethylbilane synthase: Pyrde_1566.
(5) Hydroxymethylbilane <=> Uroporphyrinogen III. Hydroxymethylbilane <=> Uroporphyrinogen III + H2O (R03165, EC 4.2.1.75). Catalysed by uroporphyrinogen-III synthase: Pyrde_1564.
(6) Uroporphyrinogen III <=> Precorrin 2. 2 S-Adenosyl-L-methionine + Uroporphyrinogen III <=> 2 S-Adenosyl-L-homocysteine + Precorrin 2 (R03194, EC 2.1.1.107). Catalysed by uroporphyrin-III C-methyltransferase: Pyrde_1565.
(7) Precorrin 2 <=> Sirohydrochlorin. Precorrin 2 + NAD+ <=> Sirohydrochlorin + NADH + H+ (R03947, EC 1.3.1.76). Catalysed by precorrin-2 dehydrogenase: Pyrde_0190.
(8) Sirohydrochlorin <=> Siroheme. Reaction R02864. No gene is listed for this step.

## Shikimate pathway, phosphoenolpyruvate + erythrose-4P => chorismate (module M00022, partly present)
(1) Phosphoenolpyruvate + D-Erythrose 4-phosphate <=> 2-Dehydro-3-deoxy-D-arabino-heptonate 7-phosphate. Reaction R01826. No gene is listed for this step.
(2) 2-Dehydro-3-deoxy-D-arabino-heptonate 7-phosphate <=> 3-Dehydroquinate. 2-Dehydro-3-deoxy-D-arabino-heptonate 7-phosphate <=> 3-Dehydroquinate + Orthophosphate (R03083, EC 4.2.3.4). Catalysed by 3-dehydroquinate synthase: Pyrde_0942.
(3) 3-Dehydroquinate <=> 3-Dehydroshikimate. 3-Dehydroquinate <=> 3-Dehydroshikimate + H2O (R03084, EC 4.2.1.10). Catalysed by 3-dehydroquinate dehydratase I: Pyrde_0941.
(4) 3-Dehydroshikimate <=> Shikimate. Shikimate + NADP+ <=> 3-Dehydroshikimate + NADPH + H+ (R02413, EC 1.1.1.25). Catalysed by shikimate dehydrogenase: Pyrde_0927.
(5) Shikimate <=> Shikimate 3-phosphate. ATP + Shikimate <=> ADP + Shikimate 3-phosphate (R02412, EC 2.7.1.71). Catalysed by shikimate kinase: Pyrde_0950.
(6) Shikimate 3-phosphate <=> 5-O-(1-Carboxyvinyl)-3-phosphoshikimate. Phosphoenolpyruvate + Shikimate 3-phosphate <=> Orthophosphate + 5-O-(1-Carboxyvinyl)-3-phosphoshikimate (R03460, EC 2.5.1.19). Catalysed by 3-phosphoshikimate 1-carboxyvinyltransferase: Pyrde_0949.
(7) 5-O-(1-Carboxyvinyl)-3-phosphoshikimate <=> Chorismate. 5-O-(1-Carboxyvinyl)-3-phosphoshikimate <=> Chorismate + Orthophosphate (R01714, EC 4.2.3.5). Catalysed by chorismate synthase: Pyrde_0948.

## Ornithine-ammonia cycle (module M00978, partly present)
(1) Ammonia <=> L-Glutamine. ATP + L-Glutamate + Ammonia <=> ADP + Orthophosphate + L-Glutamine (R00253, EC 6.3.1.2). Catalysed by glutamine synthetase: Pyrde_1133.
(2) L-Glutamine <=> Carbamoyl phosphate. 2 ATP + L-Glutamine + HCO3- + H2O <=> 2 ADP + Orthophosphate + L-Glutamate + Carbamoyl phosphate (R00575, EC 6.3.5.5). Catalysed by carbamoyl-phosphate synthase large subunit: Pyrde_0371; carbamoyl-phosphate synthase small subunit: Pyrde_0372.
(3) Carbamoyl phosphate <=> L-Citrulline. Carbamoyl phosphate + L-Ornithine <=> Orthophosphate + L-Citrulline (R01398, EC 2.1.3.3). Catalysed by ornithine carbamoyltransferase: Pyrde_1124.
(4) L-Citrulline <=> N-(L-Arginino)succinate. ATP + L-Citrulline + L-Aspartate <=> AMP + Diphosphate + N-(L-Arginino)succinate (R01954, EC 6.3.4.5). Catalysed by argininosuccinate synthase: Pyrde_0374.
(5) N-(L-Arginino)succinate <=> L-Arginine. N-(L-Arginino)succinate <=> Fumarate + L-Arginine (R01086, EC 4.3.2.1). Catalysed by argininosuccinate lyase: Pyrde_0373.
(6) L-Arginine <=> CO2 + Ammonia. Reaction R13308. No gene is listed for this step.

## Phenylalanine biosynthesis, chorismate => phenylpyruvate => phenylalanine (module M00024, partly present)
(1) Chorismate <=> Prephenate (R01715, EC 5.4.99.5). Catalysed by chorismate mutase / prephenate dehydratase: Pyrde_1468; chorismate mutase / prephenate dehydrogenase: Pyrde_0946.
(2) Prephenate <=> Phenylpyruvate. Prephenate <=> Phenylpyruvate + H2O + CO2 (R01373, EC 4.2.1.51). Catalysed by chorismate mutase / prephenate dehydratase: Pyrde_1468.
(3) Phenylpyruvate <=> L-Phenylalanine. L-Phenylalanine + 2-Oxoglutarate <=> Phenylpyruvate + L-Glutamate (R00694, EC 2.6.1.1, 2.6.1.9). Catalysed by aspartate aminotransferase: Pyrde_0918; histidinol-phosphate aminotransferase: Pyrde_1743.

## Heme biosynthesis, archaea, siroheme => heme (module M00847, partly present)
(1) Siroheme <=> 12,18-Didecarboxysiroheme. Reaction R12000. No gene is listed for this step.
(2) 12,18-Didecarboxysiroheme <=> Fe-coproporphyrin III (R12001). Catalysed by Fe-coproporphyrin III synthase: Pyrde_0575.
(3) Fe-coproporphyrin III <=> Heme. Fe-coproporphyrin III + 2 S-Adenosyl-L-methionine <=> Heme + 2 CO2 + 2 5'-Deoxyadenosine + 2 L-Methionine (R12002, EC 1.3.98.6). Catalysed by AdoMet-dependent heme synthase: Pyrde_0573.

## Further reactions
- L-Glutamate <=> L-Glutamyl-tRNA(Glu). tRNA(Glu) + L-Glutamate + ATP <=> L-Glutamyl-tRNA(Glu) + Diphosphate + AMP (R05578, EC 6.1.1.17). Catalysed by glutamyl-tRNA synthetase: Pyrde_2019.
- D-Ribulose 1,5-bisphosphate <=> 2-Phosphoglycolate + 3-Phospho-D-glycerate. D-Ribulose 1,5-bisphosphate + Oxygen <=> 3-Phospho-D-glycerate + 2-Phosphoglycolate (R03140, EC 4.1.1.39). Catalysed by ribulose-bisphosphate carboxylase large chain: Pyrde_1506.
- 2-Phosphoglycolate <=> Glycolate. 2-Phosphoglycolate + H2O <=> Glycolate + Orthophosphate (R01334, EC 3.1.3.18). Catalysed by phosphoglycolate phosphatase: Pyrde_1508.
- Glyoxylate + L-Glutamate <=> 2-Oxoglutarate + Glycine. Glycine + 2-Oxoglutarate <=> Glyoxylate + L-Glutamate (R00372, EC 2.6.1.-). Catalysed by 2-aminoadipate transaminase: Pyrde_0142.
- Glycine <=> L-Serine. 5,10-Methylenetetrahydrofolate + Glycine + H2O <=> Tetrahydrofolate + L-Serine (R00945, EC 2.1.2.1). Catalysed by glycine hydroxymethyltransferase: Pyrde_1073.
- Hydroxypyruvate <=> D-Glycerate. D-Glycerate + NAD+ <=> Hydroxypyruvate + NADH + H+ (R01388, EC 1.1.1.26). Catalysed by glyoxylate reductase: Pyrde_1597.
- Glycine <=> Ammonia. Glycine + Tetrahydrofolate + NAD+ <=> 5,10-Methylenetetrahydrofolate + Ammonia + CO2 + NADH + H+ (R01221, EC 1.4.1.27). Catalysed by glycine cleavage system P protein (glycine dehydrogenase) subunit 1: Pyrde_1179; glycine cleavage system P protein (glycine dehydrogenase) subunit 2: Pyrde_1178; dihydrolipoyl dehydrogenase: Pyrde_0940; glycine cleavage system T protein (aminomethyltransferase): Pyrde_1561; glycine cleavage system H protein: Pyrde_1470.
- D-Ribulose 5-phosphate <=> L-3,4-Dihydroxybutan-2-one 4-phosphate. D-Ribulose 5-phosphate <=> L-3,4-Dihydroxybutan-2-one 4-phosphate + Formate (R07281, EC 4.1.99.12). Catalysed by 3,4-dihydroxy 2-butanone 4-phosphate synthase: Pyrde_2003.
- 5-Amino-6-(1-D-ribitylamino)uracil + L-3,4-Dihydroxybutan-2-one 4-phosphate <=> 6,7-Dimethyl-8-(D-ribityl)lumazine. 5-Amino-6-(1-D-ribitylamino)uracil + L-3,4-Dihydroxybutan-2-one 4-phosphate <=> 6,7-Dimethyl-8-(D-ribityl)lumazine + 2 H2O + Orthophosphate (R04457, EC 2.5.1.78). Catalysed by 6,7-dimethyl-8-ribityllumazine synthase: Pyrde_2001.
- 6,7-Dimethyl-8-(D-ribityl)lumazine <=> Riboflavin. 2 6,7-Dimethyl-8-(D-ribityl)lumazine <=> Riboflavin + 5-Amino-6-(1-D-ribitylamino)uracil (R00066, EC 2.5.1.9). Catalysed by riboflavin synthase: Pyrde_2002.
- FMN <=> FAD. ATP + FMN <=> Diphosphate + FAD (R00161, EC 2.7.7.2). Catalysed by FAD synthetase: Pyrde_0601.
- Demethylmenaquinol <=> Menaquinol. Demethylmenaquinol + S-Adenosyl-L-methionine <=> Menaquinol + S-Adenosyl-L-homocysteine (R09736, EC 2.1.1.163). Catalysed by demethylmenaquinone methyltransferase / 2-methoxy-6-polyprenyl-1,4-benzoquinol methylase: Pyrde_0580.
- 4-Hydroxybenzoate + all-trans-Polyprenyl diphosphate <=> 4-Hydroxy-3-polyprenylbenzoate. all-trans-Polyprenyl diphosphate + 4-Hydroxybenzoate <=> 4-Hydroxy-3-polyprenylbenzoate + Diphosphate (R05000, EC 2.5.1.39). Catalysed by 4-hydroxybenzoate polyprenyltransferase: Pyrde_1732.
- 4-Hydroxy-3-polyprenylbenzoate <=> 2-Polyprenylphenol. 2-Polyprenylphenol + CO2 <=> 4-Hydroxy-3-polyprenylbenzoate (R04985, EC 4.1.1.98). Catalysed by 4-hydroxy-3-polyprenylbenzoate decarboxylase: Pyrde_1731; flavin prenyltransferase: Pyrde_0581.
- 2-Methoxy-6-all-trans-polyprenyl-1,4-benzoquinol <=> 5-Methoxy-2-methyl-3-(all-trans-polyprenyl)benzene-1,4-diol. S-Adenosyl-L-methionine + 2-Methoxy-6-all-trans-polyprenyl-1,4-benzoquinol <=> S-Adenosyl-L-homocysteine + 5-Methoxy-2-methyl-3-(all-trans-polyprenyl)benzene-1,4-diol (R09737, EC 2.1.1.201). Catalysed by demethylmenaquinone methyltransferase / 2-methoxy-6-polyprenyl-1,4-benzoquinol methylase: Pyrde_0580.
- D-Fructose 6-phosphate <=> D-Mannose 6-phosphate. D-Mannose 6-phosphate <=> D-Fructose 6-phosphate (R00772, EC 5.3.1.8). Catalysed by glucose/mannose-6-phosphate isomerase: Pyrde_0899.
- D-Mannose 6-phosphate <=> D-Mannose 1-phosphate (R01818, EC 5.4.2.8). Catalysed by phosphomannomutase / phosphoglucomutase: Pyrde_0972.
- Indoleglycerol phosphate <=> Indole. Indoleglycerol phosphate <=> Indole + D-Glyceraldehyde 3-phosphate (R02340, EC 4.2.1.20). Catalysed by tryptophan synthase alpha chain: Pyrde_0939; tryptophan synthase beta chain: Pyrde_0483, Pyrde_0938.
- L-Methionine <=> S-Adenosyl-L-methionine. Orthophosphate + Diphosphate + S-Adenosyl-L-methionine <=> ATP + L-Methionine + H2O (R00177, EC 2.5.1.6). Catalysed by S-adenosylmethionine synthetase: Pyrde_0620.
- Acetyl-CoA + Oxaloacetate <=> Citrate. Citrate + CoA <=> Acetyl-CoA + H2O + Oxaloacetate (R00351, EC 2.3.3.3). Catalysed by citrate (Re)-synthase: Pyrde_1539.
- 3-Methyl-2-oxobutanoic acid <=> 2-Dehydropantoate. 5,10-Methylenetetrahydrofolate + 3-Methyl-2-oxobutanoic acid + H2O <=> Tetrahydrofolate + 2-Dehydropantoate (R01226, EC 2.1.2.11). Catalysed by 3-methyl-2-oxobutanoate hydroxymethyltransferase: Pyrde_0817.
- 2-Dehydropantoate <=> (R)-Pantoate. (R)-Pantoate + NADP+ <=> 2-Dehydropantoate + NADPH + H+ (R02472, EC 1.1.1.169). Catalysed by 2-dehydropantoate 2-reductase: Pyrde_0102, Pyrde_0818.
